2572075.3 (emmamglass/PATHGENN): Nitrotoluene degradation
Organism: Campylobacter jejuni
3 reactions and 3 genes.
The model file names no subsystems; reactions are grouped by the subsystem or pathway that their identifiers have in BiGG, VMH, KEGG or MetaCyc, so a group may be only a fragment of its pathway.
Identifiers like plul:FOB45_06490 are KEGG genes, often of other species, which seem to stand in for this genome's matching genes.

1. rxn07804 (rxn07804_c), EC 1.-.-.-
   Trinitrotoluene + 2 NADPH + 2 H+ <-> 4-Hydroxylamino-2,6-dinitrotoluene + H2O + 2 NADP  (cytosol)
   Genes: plul:FOB45_06490 or poi:BOP93_21200 or arb:A9P82_08655

2. rxn07807 (rxn07807_c), EC 1.-.-.-
   2 NADH + 2 H+ + Trinitrotoluene <-> H2O + 2 NAD + 4-Hydroxylamino-2,6-dinitrotoluene  (cytosol)
   Genes: plul:FOB45_06490 or poi:BOP93_21200 or arb:A9P82_08655

3. rxn07832 (rxn07832_c), EC 1.-.-.-
   2 NADH + 2 H+ + Trinitrotoluene <-> 2-Hydroxylamino-4,6-dinitrotoluene + H2O + 2 NAD  (cytosol)
   Genes: plul:FOB45_06490 or poi:BOP93_21200 or arb:A9P82_08655